Cardiolipin Biosynthesis CL(i-14:0/i-16:0/a-15:0/i-21:0)[rac] (SMP0517162)

Organism: Mus musculus
Category: Metabolite Pathway / Metabolic

Summary:
Cardiolipin (CL) is an important component of the inner mitochondrial membrane where it constitutes about 20% of the total lipid composition. It is essential for the optimal function of numerous enzymes that are involved in mitochondrial energy metabolism (Wikipedia). Cardiolipin biosynthesis occurs mainly in the mitochondria, but there also exists an alternative synthesis route for CDP-diacylglycerol that takes place in the endoplasmic reticulum. This second route may supplement this pathway. All membrane-localized enzymes are coloured dark green in the image. First, dihydroxyacetone phosphate (or glycerone phosphate) from glycolysis is used by the cytosolic enzyme glycerol-3-phosphate dehydrogenase [NAD(+)] to synthesize sn-glycerol 3-phosphate. Second, the mitochondrial outer membrane enzyme glycerol-3-phosphate acyltransferase esterifies an acyl-group to the sn-1 position of sn-glycerol 3-phosphate to form 1-acyl-sn-glycerol 3-phosphate (lysophosphatidic acid or LPA). Third, the enzyme 1-acyl-sn-glycerol-3-phosphate acyltransferase converts LPA into phosphatidic acid (PA or 1,2-diacyl-sn-glycerol 3-phosphate) by esterifying an acyl-group to the sn-2 position of the glycerol backbone. PA is then transferred to the inner mitochondrial membrane to continue cardiolipin synthesis. Fourth, magnesium-dependent phosphatidate cytidylyltransferase catalyzes the conversion of PA into CDP-diacylglycerol. Fifth, CDP-diacylglycerol--glycerol-3-phosphate 3-phosphatidyltransferase synthesizes phosphatidylglycerophosphate (PGP). Sixth, phosphatidylglycerophosphatase and protein-tyrosine phosphatase dephosphorylates PGP to form phosphatidylglycerol (PG). Last, cardiolipin synthase catalyzes the synthesis of cardiolipin by transferring a phosphatidyl group from a second CDP-diacylglycerol to PG. It requires a divalent metal cation cofactor.

Proteins:
Glycerol-3-phosphate dehydrogenase [NAD(+)], cytoplasmic (Gpd1, P13707); Glycerol-3-phosphate dehydrogenase [NAD(+)], cytoplasmic (Gpd1, Q5DTS5); 1-Acyl-sn-glycerol-3-phosphate acyltransferase epsilon (Agpat5, Q9D1E8); 1-acyl-sn-glycerol-3-phosphate acyltransferase epsilon (Agpat5, Q8CGN6); Phosphatidate cytidylyltransferase 2 (Cds2, Q99L43); Phosphatidate cytidylyltransferase 2 (Cds2, Q6NSU1); CDP-diacylglycerol--glycerol-3-phosphate 3-phosphatidyltransferase, mitochondrial (Pgs1, Q8BHF7); CDP-diacylglycerol--glycerol-3-phosphate 3-phosphatidyltransferase, mitochondrial (Pgs1, Q8R4R7); Phosphatidylglycerophosphatase and protein-tyrosine phosphatase 1 (Ptpmt1, Q66GT5); Phosphatidylglycerophosphatase and protein-tyrosine phosphatase 1 (Ptpmt1, Q9D622); Glycerol-3-phosphate acyltransferase; Cardiolipin synthase

Genes in the diagram:
Gpam, Crls1

Metabolites:
CDP-DG(a-15:0/i-21:0); CDP-DG(i-14:0/i-16:0); Coenzyme A; Cytidine monophosphate; Cytidine triphosphate; Dihydroxyacetone phosphate; Glycerol 3-phosphate; Hydrogen Ion; Isohexadecanoyl-CoA; Isotetradecanoyl-CoA; LysoPA(i-14:0/0:0); NAD; NADH; PA(i-14:0/i-16:0); PG(16:0/16:0); PGP(i-14:0/i-16:0); Phosphate; Pyrophosphate; Water

Reactions among these elements:
1. Dihydroxyacetone phosphate + NADH => Glycerol 3-phosphate + NAD; catalyst: Glycerol-3-phosphate dehydrogenase [NAD(+)], cytoplasmic (Gpd1)
2. Isotetradecanoyl-CoA + Glycerol 3-phosphate => Coenzyme A + LysoPA(i-14:0/0:0); catalyst: Glycerol-3-phosphate acyltransferase
3. LysoPA(i-14:0/0:0) + Isohexadecanoyl-CoA => PA(i-14:0/i-16:0) + Coenzyme A; catalyst: 1-Acyl-sn-glycerol-3-phosphate acyltransferase epsilon
4. Cytidine triphosphate + PA(i-14:0/i-16:0) => Pyrophosphate + CDP-DG(i-14:0/i-16:0); catalyst: Phosphatidate cytidylyltransferase 2
5. CDP-DG(i-14:0/i-16:0) + Glycerol 3-phosphate => PGP(i-14:0/i-16:0) + Cytidine monophosphate; catalyst: CDP-diacylglycerol--glycerol-3-phosphate 3-phosphatidyltransferase, mitochondrial

References:
PMID 3027100, PMID 3755721, PMID 3015943, PMID 1721057, PMID 16682971, PMID 16141072